# Metabolic pathways - Pseudomonas rhizophila (part 6 of 10)
KEGG pathway prhz01100
Organism: Pseudomonas rhizophila (Prokaryotes > Bacteria > other Gammaproteobacteria > Pseudomonas)
Derived from the reference map by orthology, which does not show that the pathway is active here.

Thiamine biosynthesis, prokaryotes, AIR (+ DXP/glycine) => TMP/TPP (module M00895, partly present):
7) 4-Amino-2-methyl-5-(phosphooxymethyl)pyrimidine <=> 4-Amino-5-hydroxymethyl-2-methylpyrimidine diphosphate. ATP + 4-Amino-2-methyl-5-(phosphooxymethyl)pyrimidine <=> ADP + 4-Amino-5-hydroxymethyl-2-methylpyrimidine diphosphate (R04509, EC 2.7.4.7). Catalysed by hydroxymethylpyrimidine/phosphomethylpyrimidine kinase: CRX69_07690.
8) 4-Amino-5-hydroxymethyl-2-methylpyrimidine diphosphate + 2-(2-Carboxy-4-methylthiazol-5-yl)ethyl phosphate <=> Thiamin monophosphate. 4-Amino-5-hydroxymethyl-2-methylpyrimidine diphosphate + 2-(2-Carboxy-4-methylthiazol-5-yl)ethyl phosphate <=> Thiamin monophosphate + Diphosphate + CO2 (R10712, EC 2.5.1.3). Catalysed by thiamine-phosphate pyrophosphorylase: CRX69_07685.
9) Thiamin monophosphate <=> Thiamin diphosphate. ATP + Thiamin monophosphate <=> ADP + Thiamin diphosphate (R00617, EC 2.7.4.16). Catalysed by thiamine-monophosphate kinase: thiL (CRX69_07240).

De novo pyrimidine biosynthesis, glutamine (+ PRPP) => UMP (module M00051, partly present):
1) L-Glutamine <=> Carbamoyl phosphate. 2 ATP + L-Glutamine + HCO3- + H2O <=> 2 ADP + Orthophosphate + L-Glutamate + Carbamoyl phosphate (R00575, EC 6.3.5.5). Catalysed by carbamoyl-phosphate synthase large subunit: carB (CRX69_08040); carbamoyl-phosphate synthase small subunit: CRX69_08035.
2) Carbamoyl phosphate <=> N-Carbamoyl-L-aspartate. Carbamoyl phosphate + L-Aspartate <=> Orthophosphate + N-Carbamoyl-L-aspartate (R01397, EC 2.1.3.2). Catalysed by aspartate carbamoyltransferase catalytic subunit: pyrB (CRX69_01135).
3) N-Carbamoyl-L-aspartate <=> (S)-Dihydroorotate. (S)-Dihydroorotate + H2O <=> N-Carbamoyl-L-aspartate (R01993, EC 3.5.2.3). Catalysed by dihydroorotase: CRX69_01130, CRX69_10225.
4) (S)-Dihydroorotate <=> Orotate. (S)-Dihydroorotate + Quinone <=> Orotate + Hydroquinone (R01868, EC 1.3.5.2). Catalysed by dihydroorotate dehydrogenase: CRX69_13695.
5) Orotate + 5-Phospho-alpha-D-ribose 1-diphosphate <=> Orotidine 5'-phosphate. Orotidine 5'-phosphate + Diphosphate <=> Orotate + 5-Phospho-alpha-D-ribose 1-diphosphate (R01870, EC 2.4.2.10). Catalysed by orotate phosphoribosyltransferase: CRX69_00185.
6) Orotidine 5'-phosphate <=> UMP. Orotidine 5'-phosphate <=> UMP + CO2 (R00965, EC 4.1.1.23). Catalysed by orotidine-5'-phosphate decarboxylase: CRX69_10685.

Formaldehyde assimilation, serine pathway (module M00346, partly present):
1) Glycine <=> L-Serine. Reaction R00945 (glyA), as in step 4 of module M00975.
2) L-Serine <=> Hydroxypyruvate. Reaction R00588. No gene is listed for this step.
3) Hydroxypyruvate <=> D-Glycerate. D-Glycerate + NAD+ <=> Hydroxypyruvate + NADH + H+ (R01388, EC 1.1.1.29, 1.1.1.81). Catalysed by glycerate dehydrogenase: CRX69_22360; glyoxylate/hydroxypyruvate/2-ketogluconate reductase: CRX69_08760; glyoxylate/hydroxypyruvate reductase: CRX69_20625.
4) D-Glycerate <=> 2-Phospho-D-glycerate. D-Glycerate + ATP <=> 2-Phospho-D-glycerate + ADP (R08572, EC 2.7.1.165). Catalysed by glycerate 2-kinase: CRX69_20295; glycerate 2-kinase: CRX69_06815.
5) 2-Phospho-D-glycerate <=> Phosphoenolpyruvate. Reaction R00658 (CRX69_03825), as in step 2 of module M00003.
6) Phosphoenolpyruvate <=> Oxaloacetate. Reaction R00345 (CRX69_03565), as in step 3 of module M00173.
7) Oxaloacetate <=> (S)-Malate. Reaction R00342. No gene is listed for this step.
8) (S)-Malate <=> L-Malyl-CoA. Reaction R01256. No gene is listed for this step.
9) L-Malyl-CoA <=> Glyoxylate. Reaction R00473. No gene is listed for this step.
10) Glyoxylate <=> Glycine. Reaction R00588. No gene is listed for this step.

Glyoxylate cycle (module M00012, partly present):
1) Acetyl-CoA + Oxaloacetate <=> Citrate. Reaction R00351 (gltA, CRX69_21145, CRX69_11385), as in step 1 of module M00009.
2) Citrate <=> cis-Aconitate. Reaction R01325 (acnA, acnB), as in step 2 of module M00009.
3) cis-Aconitate <=> Isocitrate. Reaction R01900 (acnA, acnB), as in step 2 of module M00009.
4) Isocitrate <=> Glyoxylate. Isocitrate <=> Succinate + Glyoxylate (R00479, EC 4.1.3.1). Catalysed by isocitrate/methylisocitrate lyase: CRX69_15295.
5) Acetyl-CoA + Glyoxylate <=> (S)-Malate. (S)-Malate + CoA <=> Acetyl-CoA + H2O + Glyoxylate (R00472, EC 2.3.3.9). Catalysed by malate synthase: CRX69_11300, CRX69_24110.
6) (S)-Malate <=> Oxaloacetate. Reaction R00342. No gene is listed for this step.

Purine degradation, xanthine => urea (module M00546, partly present):
1) Xanthine <=> Urate. Reaction R02103 (CRX69_23295, CRX69_23300, xdhA, xdhB, CRX69_23305), as in step 7 of module M00958.
2) Urate <=> 5-Hydroxyisourate. Reaction R02106 or R09514. No gene is listed for this step.
3) 5-Hydroxyisourate <=> 5-Hydroxy-2-oxo-4-ureido-2,5-dihydro-1H-imidazole-5-carboxylate. 5-Hydroxyisourate + H2O <=> 5-Hydroxy-2-oxo-4-ureido-2,5-dihydro-1H-imidazole-5-carboxylate (R06601, EC 3.5.2.17). Catalysed by 5-hydroxyisourate hydrolase: uraH (CRX69_06665).
4) 5-Hydroxy-2-oxo-4-ureido-2,5-dihydro-1H-imidazole-5-carboxylate <=> (S)-Allantoin. 5-Hydroxy-2-oxo-4-ureido-2,5-dihydro-1H-imidazole-5-carboxylate <=> (S)-Allantoin + CO2 (R06604, EC 4.1.1.97). Catalysed by 2-oxo-4-hydroxy-4-carboxy-5-ureidoimidazoline decarboxylase: uraD (CRX69_06655).
5) (S)-Allantoin <=> Allantoate. (S)-Allantoin + H2O <=> Allantoate (R02425, EC 3.5.2.5). Catalysed by allantoinase: CRX69_06660.
6) Allantoate <=> Urea. Allantoate + H2O <=> (S)-Ureidoglycolate + Urea (R02422, EC 3.5.3.4). Catalysed by allantoicase: alc (CRX69_06650).

Trehalose biosynthesis, D-glucose-1P => trehalose (module M00565, partly present):
1) D-Glucose 1-phosphate <=> ADP-glucose. Reaction R00948. No gene is listed for this step.
2) ADP-glucose <=> Amylose. ADP-glucose + Amylose <=> ADP + Amylose (R02421, EC 2.4.1.21). Catalysed by starch synthase: CRX69_18105.
3) Amylose <=> Starch (R02110, EC 2.4.1.18). Catalysed by 1,4-alpha-glucan branching enzyme: CRX69_18990.
4) Starch <=> Maltodextrin. Starch + n H2O <=> (n+1) Maltodextrin (R11261, EC 3.2.1.68). Catalysed by isoamylase: glgX (CRX69_18130).
5) Maltodextrin <=> 1-alpha-D-[(1->4)-alpha-D-Glucosyl](n-1)-alpha-D-glucopyranoside (R01824, EC 5.4.99.15). Catalysed by (1->4)-alpha-D-glucan 1-alpha-D-glucosylmutase: CRX69_18120.
6) 1-alpha-D-[(1->4)-alpha-D-Glucosyl](n-1)-alpha-D-glucopyranoside <=> alpha,alpha-Trehalose. 1-alpha-D-[(1->4)-alpha-D-Glucosyl](n-1)-alpha-D-glucopyranoside + H2O <=> alpha,alpha-Trehalose + Maltodextrin (R11256, EC 3.2.1.141). Catalysed by maltooligosyltrehalose trehalohydrolase: treZ (CRX69_18110).

ADP-LDmanHep biosynthesis, sedoheptulose-7P => ADP-LDmanHep (module M00064, partly present):
1) Sedoheptulose 7-phosphate <=> D-glycero-beta-D-manno-Heptose 7-phosphate (R05645, EC 5.3.1.28). Catalysed by D-sedoheptulose 7-phosphate isomerase: CRX69_08990.
2) D-glycero-beta-D-manno-Heptose 7-phosphate <=> D-glycero-beta-D-manno-Heptose 1,7-bisphosphate. ATP + D-glycero-beta-D-manno-Heptose 7-phosphate <=> ADP + D-glycero-beta-D-manno-Heptose 1,7-bisphosphate (R05646, EC 2.7.1.167). Catalysed by D-beta-D-heptose 7-phosphate kinase / D-beta-D-heptose 1-phosphate adenosyltransferase: CRX69_01735.
3) D-glycero-beta-D-manno-Heptose 1,7-bisphosphate <=> D-glycero-beta-D-manno-Heptose 1-phosphate. D-glycero-beta-D-manno-Heptose 1,7-bisphosphate + H2O <=> D-glycero-beta-D-manno-Heptose 1-phosphate + Orthophosphate (R05647, EC 3.1.3.82). Catalysed by D-glycero-D-manno-heptose 1,7-bisphosphate phosphatase: CRX69_26370.
4) D-glycero-beta-D-manno-Heptose 1-phosphate <=> ADP-D-glycero-beta-D-manno-heptose. ATP + D-glycero-beta-D-manno-Heptose 1-phosphate <=> Diphosphate + ADP-D-glycero-beta-D-manno-heptose (R05644, EC 2.7.7.70). Catalysed by D-beta-D-heptose 7-phosphate kinase / D-beta-D-heptose 1-phosphate adenosyltransferase: CRX69_01735.
5) ADP-D-glycero-beta-D-manno-heptose <=> ADP-L-glycero-beta-D-manno-heptose. Reaction R05176. No gene is listed for this step.

Lysine degradation, bacteria, L-lysine => succinate (module M00956, partly present):
1) L-Lysine <=> Cadaverine. Reaction R00462. No gene is listed for this step.
2) Cadaverine <=> 5-Aminopentanal. Cadaverine + 2-Oxoglutarate <=> 5-Aminopentanal + L-Glutamate (R12214, EC 2.6.1.82). Catalysed by putrescine aminotransferase: CRX69_10020.
3) 5-Aminopentanal <=> 5-Aminopentanoate. 5-Aminopentanal + NAD+ + H2O <=> 5-Aminopentanoate + NADH + H+ (R12215, EC 1.2.1.19). Catalysed by aminobutyraldehyde dehydrogenase: CRX69_03470.
4) 5-Aminopentanoate <=> 5-Oxopentanoate. Reaction R02274 (gabT, CRX69_25680), as in step 3 of module M00957.
5) 5-Oxopentanoate <=> Glutarate. Reaction R02401 (gabD, CRX69_15845, CRX69_25685), as in step 4 of module M00957.
6) Glutarate + 2-Oxoglutarate <=> (S)-2-Hydroxyglutarate + Succinate. Reaction R12216. No gene is listed for this step.
7) (S)-2-Hydroxyglutarate <=> 2-Oxoglutarate. Reaction R12217. No gene is listed for this step.

CDP-Abe biosynthesis, Glc-1P => CDP-Abe (module M01030, partly present):
1) D-Glucose 1-phosphate <=> CDP-glucose. CTP + D-Glucose 1-phosphate <=> Diphosphate + CDP-glucose (R00956, EC 2.7.7.33). Catalysed by glucose-1-phosphate cytidylyltransferase: rfbF (CRX69_12470).
2) CDP-glucose <=> CDP-4-dehydro-6-deoxy-D-glucose. CDP-glucose <=> CDP-4-dehydro-6-deoxy-D-glucose + H2O (R02426, EC 4.2.1.45). Catalysed by CDP-glucose 4,6-dehydratase: rfbG (CRX69_12475).
3) CDP-4-dehydro-6-deoxy-D-glucose <=> CDP-4-dehydro-3,6-dideoxy-D-glucose. CDP-4-dehydro-3,6-dideoxy-D-glucose + NAD+ + H2O <=> CDP-4-dehydro-6-deoxy-D-glucose + NADH + H+ (R03391, EC 1.17.1.1). Catalysed by CDP-4-dehydro-6-deoxyglucose reductase, E3: CRX69_00620. Alternatively: CDP-4-dehydro-3,6-dideoxy-D-glucose + NADP+ + H2O <=> CDP-4-dehydro-6-deoxy-D-glucose + NADPH + H+ (R03392, EC 1.17.1.1). Catalysed by CDP-4-dehydro-6-deoxyglucose reductase, E3: CRX69_00620.
4) CDP-4-dehydro-3,6-dideoxy-D-glucose <=> CDP-abequose. Reaction R08711. No gene is listed for this step.

GABA (gamma-Aminobutyrate) shunt (module M00027, partly present):
1) L-Glutamate <=> 4-Aminobutanoate. Reaction R00261. No gene is listed for this step.
2) 4-Aminobutanoate <=> Succinate semialdehyde. 4-Aminobutanoate + 2-Oxoglutarate <=> Succinate semialdehyde + L-Glutamate (R01648, EC 2.6.1.19). Catalysed by 4-aminobutyrate aminotransferase / (S)-3-amino-2-methylpropionate transaminase / 5-aminovalerate transaminase: gabT; 5-aminovalerate/4-aminobutyrate aminotransferase: CRX69_25680.
3) Succinate semialdehyde <=> Succinate. Succinate semialdehyde + NAD+ + H2O <=> Succinate + NADH + H+ (R00713, EC 1.2.1.16). Catalysed by succinate-semialdehyde dehydrogenase / glutarate-semialdehyde dehydrogenase: gabD, CRX69_15845, CRX69_25685. Alternatively: Succinate semialdehyde + NADP+ + H2O <=> Succinate + NADPH + H+ (R00714, EC 1.2.1.16, 1.2.1.79). Catalysed by succinate-semialdehyde dehydrogenase / glutarate-semialdehyde dehydrogenase: gabD, CRX69_15845, CRX69_25685.

C10-C20 isoprenoid biosynthesis, bacteria (module M00364, partly present):
1) Dimethylallyl diphosphate + Isopentenyl diphosphate <=> Geranyl diphosphate. Dimethylallyl diphosphate + Isopentenyl diphosphate <=> Diphosphate + Geranyl diphosphate (R01658, EC 2.5.1.1). Catalysed by geranylgeranyl diphosphate synthase, type II: CRX69_07280.
2) Geranyl diphosphate + Isopentenyl diphosphate <=> trans,trans-Farnesyl diphosphate. Geranyl diphosphate + Isopentenyl diphosphate <=> Diphosphate + trans,trans-Farnesyl diphosphate (R02003, EC 2.5.1.10). Catalysed by geranylgeranyl diphosphate synthase, type II: CRX69_07280.
3) trans,trans-Farnesyl diphosphate + Isopentenyl diphosphate <=> Geranylgeranyl diphosphate. trans,trans-Farnesyl diphosphate + Isopentenyl diphosphate <=> Diphosphate + Geranylgeranyl diphosphate (R02061, EC 2.5.1.29). Catalysed by geranylgeranyl diphosphate synthase, type II: CRX69_07280.

Methionine degradation (module M00035, partly present):
1) L-Methionine <=> S-Adenosyl-L-methionine. Reaction R00177 (CRX69_24505), as in step 1 of module M00034.
2) S-Adenosyl-L-methionine <=> S-Adenosyl-L-homocysteine. S-Adenosyl-L-methionine + DNA cytosine <=> S-Adenosyl-L-homocysteine + 5-Methylcytosine in DNA (R04858, EC 2.1.1.37). Catalysed by DNA (cytosine-5)-methyltransferase 1: CRX69_07425, CRX69_18595.
3) S-Adenosyl-L-homocysteine <=> L-Homocysteine. S-Adenosyl-L-homocysteine + H2O <=> Adenosine + L-Homocysteine (R00192, EC 3.13.2.1). Catalysed by adenosylhomocysteinase: CRX69_24560.
4) L-Serine + L-Homocysteine <=> L-Cystathionine. Reaction R01290. No gene is listed for this step.

C1-unit interconversion, prokaryotes (module M00140, partly present):
1) Tetrahydrofolate <=> 5,10-Methylenetetrahydrofolate. Reaction R00945 (glyA), as in step 4 of module M00975.
2) 5,10-Methylenetetrahydrofolate <=> 5,10-Methenyltetrahydrofolate. 5,10-Methylenetetrahydrofolate + NADP+ <=> 5,10-Methenyltetrahydrofolate + NADPH (R01220, EC 1.5.1.5). Catalysed by methylenetetrahydrofolate dehydrogenase (NADP+) / methenyltetrahydrofolate cyclohydrolase: CRX69_14870.
3) 5,10-Methenyltetrahydrofolate <=> 10-Formyltetrahydrofolate. 5,10-Methenyltetrahydrofolate + H2O <=> 10-Formyltetrahydrofolate + H+ (R01655, EC 3.5.4.9). Catalysed by methylenetetrahydrofolate dehydrogenase (NADP+) / methenyltetrahydrofolate cyclohydrolase: CRX69_14870.
4) 10-Formyltetrahydrofolate <=> Tetrahydrofolate. Reaction R00943. No gene is listed for this step.

Isoleucine biosynthesis, pyruvate => 2-oxobutanoate (module M00535, partly present):
1) Pyruvate <=> (R)-2-Methylmalate. Reaction R07399. No gene is listed for this step.
2) (R)-2-Methylmalate <=> 2-Methylmaleate. (R)-2-Methylmalate <=> 2-Methylmaleate + H2O (R03896, EC 4.2.1.35). Catalysed by 3-isopropylmalate/(R)-2-methylmalate dehydratase large subunit: leuC; 3-isopropylmalate/(R)-2-methylmalate dehydratase small subunit: leuD.
3) 2-Methylmaleate <=> D-erythro-3-Methylmalate. 2-Methylmaleate + H2O <=> D-erythro-3-Methylmalate (R03898, EC 4.2.1.35). Catalysed by 3-isopropylmalate/(R)-2-methylmalate dehydratase large subunit: leuC; 3-isopropylmalate/(R)-2-methylmalate dehydratase small subunit: leuD.
4) D-erythro-3-Methylmalate <=> 2-Oxobutanoate. 2-Oxobutanoate + CO2 + NADH + H+ <=> D-erythro-3-Methylmalate + NAD+ (R00994, EC 1.1.1.85). Catalysed by 3-isopropylmalate dehydrogenase: leuB.

Thiamine salvage pathway, HMP/HET => TMP (module M00899, partly present):
1) 5-(2-Hydroxyethyl)-4-methylthiazole <=> 4-Methyl-5-(2-phosphooxyethyl)thiazole. Reaction R04448. No gene is listed for this step.
2) New starting compound: 4-Amino-5-hydroxymethyl-2-methylpyrimidine <=> 4-Amino-2-methyl-5-(phosphooxymethyl)pyrimidine. ATP + 4-Amino-5-hydroxymethyl-2-methylpyrimidine <=> ADP + 4-Amino-2-methyl-5-(phosphooxymethyl)pyrimidine (R03471, EC 2.7.1.49). Catalysed by hydroxymethylpyrimidine/phosphomethylpyrimidine kinase: CRX69_07690.
3) 4-Amino-2-methyl-5-(phosphooxymethyl)pyrimidine <=> 4-Amino-5-hydroxymethyl-2-methylpyrimidine diphosphate. Reaction R04509 (CRX69_07690), as in step 7 of module M00895.
4) 4-Amino-5-hydroxymethyl-2-methylpyrimidine diphosphate + 4-Methyl-5-(2-phosphooxyethyl)thiazole <=> Thiamin monophosphate. 4-Amino-5-hydroxymethyl-2-methylpyrimidine diphosphate + 4-Methyl-5-(2-phosphooxyethyl)thiazole <=> Diphosphate + Thiamin monophosphate (R03223, EC 2.5.1.3). Catalysed by thiamine-phosphate pyrophosphorylase: CRX69_07685.

GABA biosynthesis, eukaryotes, putrescine => GABA (module M00135, partly present):
1) Putrescine <=> N-Acetylputrescine. Reaction R01156. No gene is listed for this step.
2) N-Acetylputrescine <=> N4-Acetylaminobutanal. N-Acetylputrescine + H2O + Oxygen <=> N4-Acetylaminobutanal + Ammonia + Hydrogen peroxide (R04025, EC 1.4.3.4). Catalysed by monoamine oxidase: CRX69_24605.
3) N4-Acetylaminobutanal <=> 4-Acetamidobutanoate. N4-Acetylaminobutanal + NAD+ + H2O <=> 4-Acetamidobutanoate + NADH + H+ (R05050, EC 1.2.1.3). Catalysed by aldehyde dehydrogenase (NAD+): CRX69_15605.
4) 4-Acetamidobutanoate <=> 4-Aminobutanoate. Reaction R01987. No gene is listed for this step.

Acylglycerol degradation (module M00098, partly present):
1) Triacylglycerol <=> 1,2-Diacyl-sn-glycerol. Triacylglycerol + H2O <=> 1,2-Diacyl-sn-glycerol + Fatty acid (R02250, EC 3.1.1.3). Catalysed by triacylglycerol lipase: CRX69_02420, CRX69_19435.
2) 1,2-Diacyl-sn-glycerol <=> 1-Acylglycerol. 1,2-Diacyl-sn-glycerol + H2O <=> 1-Acylglycerol + Fatty acid (R02687, EC 3.1.1.3). Catalysed by triacylglycerol lipase: CRX69_02420, CRX69_19435.
3) 1-Acylglycerol <=> Glycerol. Reaction R01351. No gene is listed for this step.

Galactose degradation, Leloir pathway, galactose => alpha-D-glucose-1P (module M00632, partly present):
1) D-Galactose <=> alpha-D-Galactose (R10619, EC 5.1.3.3). Catalysed by aldose 1-epimerase: CRX69_18925, CRX69_20175.
2) alpha-D-Galactose <=> alpha-D-Galactose 1-phosphate. Reaction R01092. No gene is listed for this step.
3) alpha-D-Galactose 1-phosphate + UDP-glucose <=> UDP-alpha-D-galactose + D-Glucose 1-phosphate. Reaction R00955. No gene is listed for this step.
4) UDP-alpha-D-galactose <=> UDP-glucose. UDP-glucose <=> UDP-alpha-D-galactose (R00291, EC 5.1.3.2). Catalysed by UDP-glucose 4-epimerase: CRX69_07160.

Glycogen degradation, glycogen => glucose-6P (module M00855, partly present):
1) Starch <=> D-Glucose 1-phosphate. Starch + Orthophosphate <=> Amylose + D-Glucose 1-phosphate (R02111, EC 2.4.1.1). Catalysed by glycogen phosphorylase: CRX69_24800; 4-alpha-glucanotransferase: malQ (CRX69_18115).
2) D-Glucose 1-phosphate <=> D-Glucose 6-phosphate (R08639, EC 5.4.2.2). Catalysed by phosphoglucomutase: CRX69_17370; phosphomannomutase / phosphoglucomutase: CRX69_00195.

GDP-DDmanHep biosynthesis, sedoheptulose-7P => GDP-DDmanHep (module M01028, partly present):
1) Sedoheptulose 7-phosphate <=> D-glycero-alpha-D-manno-Heptose 7-phosphate (R09769, EC 5.3.1.28). Catalysed by D-sedoheptulose 7-phosphate isomerase: CRX69_08990.
2) D-glycero-alpha-D-manno-Heptose 7-phosphate <=> D-glycero-alpha-D-manno-Heptose 1,7-bisphosphate. Reaction R09770. No gene is listed for this step.
3) D-glycero-alpha-D-manno-Heptose 1,7-bisphosphate <=> D-glycero-alpha-D-manno-Heptose 1-phosphate. D-glycero-alpha-D-manno-Heptose 1,7-bisphosphate + H2O <=> D-glycero-alpha-D-manno-Heptose 1-phosphate + Orthophosphate (R09771, EC 3.1.3.83). Catalysed by D-glycero-D-manno-heptose 1,7-bisphosphate phosphatase: CRX69_26370.
4) D-glycero-alpha-D-manno-Heptose 1-phosphate <=> GDP-D-glycero-alpha-D-manno-heptose. Reaction R09772. No gene is listed for this step.

Dimethylsulfoniopropionate (DMSP) degradation, demethylation pathway, DMSP => methanethiol (module M00990, partly present):
1) S,S-Dimethyl-beta-propiothetin <=> 3-(Methylthio)propanoate. Reaction R10333. No gene is listed for this step.
2) 3-(Methylthio)propanoate <=> 3-(Methylthio)propanoyl-CoA. ATP + 3-(Methylthio)propanoate + CoA <=> AMP + Diphosphate + 3-(Methylthio)propanoyl-CoA (R10820, EC 6.2.1.44). Catalysed by 3-(methylthio)propionyl---CoA ligase: CRX69_21735.
3) 3-(Methylthio)propanoyl-CoA <=> 3-(Methylthio)acryloyl-CoA. 3-(Methylthio)propanoyl-CoA + Acceptor <=> 3-(Methylthio)acryloyl-CoA + Reduced acceptor (R11130, EC 1.3.99.41). Catalysed by 3-(methylsulfanyl)propanoyl-CoA dehydrogenase: CRX69_19540, CRX69_24025, CRX69_24030, CRX69_24045.
4) 3-(Methylthio)acryloyl-CoA <=> Methanethiol + Acetaldehyde. Reaction R10936. No gene is listed for this step.

Further reactions:
3-Hydroxypropionyl-CoA <=> Propenoyl-CoA. 3-Hydroxypropionyl-CoA <=> Propenoyl-CoA + H2O (R03045, EC 4.2.1.17). Catalysed by enoyl-CoA hydratase: CRX69_17690; 3-hydroxyacyl-CoA dehydrogenase / enoyl-CoA hydratase / 3-hydroxybutyryl-CoA epimerase: CRX69_11185; 3-hydroxyacyl-CoA dehydrogenase / enoyl-CoA hydratase / 3-hydroxybutyryl-CoA epimerase / enoyl-CoA isomerase: fadB.
Propanoyl-CoA <=> (S)-Methylmalonyl-CoA. ATP + Propanoyl-CoA + HCO3- <=> ADP + Orthophosphate + (S)-Methylmalonyl-CoA (R01859, EC 6.4.1.3). Catalysed by acetyl-CoA/propionyl-CoA/long-chain acyl-CoA carboxylase, biotin carboxylase, biotin carboxyl carrier protein: CRX69_23415.
2-Hydroxymuconate <=> gamma-Oxalocrotonate (R03966, EC 5.3.2.6). Catalysed by 4-oxalocrotonate tautomerase: CRX69_05475.
2-Hydroxy-5-methyl-cis,cis-muconate <=> 2-Oxo-5-methyl-cis-muconate (R05389, EC 5.3.2.6). Catalysed by 4-oxalocrotonate tautomerase: CRX69_05475.
3-Oxo-OPC8-CoA <=> OPC6-CoA. OPC6-CoA + Acetyl-CoA <=> CoA + 3-Oxo-OPC8-CoA (R07891, EC 2.3.1.16). Catalysed by acetyl-CoA acyltransferase: CRX69_12865, fadA.
3-Oxo-OPC6-CoA <=> OPC4-CoA. OPC4-CoA + Acetyl-CoA <=> CoA + 3-Oxo-OPC6-CoA (R07895, EC 2.3.1.16). Catalysed by acetyl-CoA acyltransferase: CRX69_12865, fadA.
3-Oxo-OPC4-CoA <=> (+)-7-Isojasmonic acid CoA. (+)-7-Isojasmonic acid CoA + Acetyl-CoA <=> CoA + 3-Oxo-OPC4-CoA (R07899, EC 2.3.1.16). Catalysed by acetyl-CoA acyltransferase: CRX69_12865, fadA.
(R)-3-Hydroxybutanoyl-CoA <=> Crotonoyl-CoA. (R)-3-Hydroxybutanoyl-CoA <=> Crotonoyl-CoA + H2O (R03027, EC 4.2.1.55). Catalysed by 3-hydroxybutyryl-CoA dehydratase: CRX69_04665.
2-Oxoglutarate <=> L-Glutamate. L-Glutamate + NADP+ + H2O <=> 2-Oxoglutarate + Ammonia + NADPH + H+ (R00248, EC 1.4.1.13). Catalysed by glutamate synthase (NADPH) large chain: CRX69_01375; glutamate synthase (NADPH) small chain: CRX69_01380.
D-Erythrose 4-phosphate + Glycerone phosphate <=> Sedoheptulose 1,7-bisphosphate. Sedoheptulose 1,7-bisphosphate <=> Glycerone phosphate + D-Erythrose 4-phosphate (R01829, EC 4.1.2.13). Catalysed by fructose-bisphosphate aldolase, class II: fba.
trans-Anhydromevalonate 5-phosphate <=> Isopentenyl phosphate. trans-Anhydromevalonate 5-phosphate <=> Isopentenyl phosphate + CO2 (R12895, EC 4.1.1.126). Catalysed by flavin prenyltransferase: CRX69_07490.
Phosphoenolpyruvate <=> Pyruvate. ATP + Pyruvate <=> ADP + Phosphoenolpyruvate (R00200, EC 2.7.1.40). Catalysed by pyruvate kinase: pyk (CRX69_06810), pyk (CRX69_09720).
1,4-Dihydroxy-2-naphthoyl-CoA <=> 1,4-Dihydroxy-2-naphthoate. 1,4-Dihydroxy-2-naphthoyl-CoA + H2O <=> 1,4-Dihydroxy-2-naphthoate + CoA (R07262, EC 3.1.2.28). Catalysed by 1,4-dihydroxy-2-naphthoyl-CoA hydrolase: CRX69_10645.
Delta1-Piperideine-2-carboxylate <=> L-Pipecolate. L-Pipecolate + NADP+ <=> Delta1-Piperideine-2-carboxylate + NADPH + H+ (R02203, EC 1.5.1.21). Catalysed by delta1-piperideine-2-carboxylate reductase: CRX69_18025.
L-Pipecolate <=> (S)-2,3,4,5-Tetrahydropyridine-2-carboxylate. (S)-2,3,4,5-Tetrahydropyridine-2-carboxylate <=> L-Pipecolate (R08414). Catalysed by L-pipecolate oxidase: CRX69_02325.
L-2-Aminoadipate 6-semialdehyde <=> L-2-Aminoadipate (R13037). Catalysed by L-aminoadipate-semialdehyde dehydrogenase: CRX69_02320.
L-2-Aminoadipate <=> 2-Oxoadipate. L-2-Aminoadipate + 2-Oxoglutarate <=> 2-Oxoadipate + L-Glutamate (R01939, EC 2.6.1.39). Catalysed by 2-aminoadipate transaminase: CRX69_06695; 2-aminoadipate transaminase: CRX69_08590.
2-Oxoadipate <=> (R)-2-Hydroxyglutarate. 2-Oxoadipate + Oxygen <=> (R)-2-Hydroxyglutarate + CO2 (R13011, EC 1.13.11.93). Catalysed by 2-oxoadipate dioxygenase/decarboxylase: CRX69_14725.
2-Phosphoglycolate <=> Glycolate. 2-Phosphoglycolate + H2O <=> Glycolate + Orthophosphate (R01334, EC 3.1.3.18). Catalysed by phosphoglycolate phosphatase: CRX69_10930, CRX69_23795, CRX69_26865.
Glycolate + Oxygen <=> Glyoxylate + Hydrogen peroxide (R00475, EC 1.1.3.15). Catalysed by glycolate dehydrogenase FAD-linked subunit: CRX69_11280; glycolate dehydrogenase FAD-binding subunit: CRX69_11285; glycolate dehydrogenase iron-sulfur subunit: CRX69_11290.
Glyoxylate + L-Glutamate <=> 2-Oxoglutarate + Glycine. Glycine + 2-Oxoglutarate <=> Glyoxylate + L-Glutamate (R00372, EC 2.6.1.-). Catalysed by 2-aminoadipate transaminase: CRX69_06695.
Glyoxylate <=> Glycine. L-Alanine + Glyoxylate <=> Pyruvate + Glycine (R00369, EC 2.6.1.-). Catalysed by 2-aminoadipate transaminase: CRX69_06695.
Hydroxypyruvate <=> D-Glycerate. D-Glycerate + NADP+ <=> Hydroxypyruvate + NADPH + H+ (R01392, EC 1.1.1.79, 1.1.1.81). Catalysed by glyoxylate/hydroxypyruvate/2-ketogluconate reductase: CRX69_08760; glyoxylate/hydroxypyruvate reductase: CRX69_20625.
Uridine <=> alpha-D-Ribose 1-phosphate. Uridine + Orthophosphate <=> Uracil + alpha-D-Ribose 1-phosphate (R01876, EC 2.4.2.2). Catalysed by purine/pyrimidine-nucleoside phosphorylase: CRX69_13505.
Demethylmenaquinol <=> Menaquinol. Demethylmenaquinol + S-Adenosyl-L-methionine <=> Menaquinol + S-Adenosyl-L-homocysteine (R09736, EC 2.1.1.163). Catalysed by demethylmenaquinone methyltransferase / 2-methoxy-6-polyprenyl-1,4-benzoquinol methylase: CRX69_01240.
D-Xylulose <=> D-Xylulose 5-phosphate. ATP + D-Xylulose <=> ADP + D-Xylulose 5-phosphate (R01639, EC 2.7.1.17). Catalysed by xylulokinase: xylB (CRX69_17180).
trans-Cinnamate <=> cis-3-(3-Carboxyethenyl)-3,5-cyclohexadiene-1,2-diol. trans-Cinnamate + Oxygen + NADH + H+ <=> cis-3-(3-Carboxyethenyl)-3,5-cyclohexadiene-1,2-diol + NAD+ (R06783, EC 1.14.12.19). Catalysed by 3-phenylpropionate/trans-cinnamate dioxygenase ferredoxin reductase component: CRX69_19955; 3-phenylpropionate/trans-cinnamate dioxygenase ferredoxin component: CRX69_19950.
5-Carboxy-2-pentenoyl-CoA <=> (3S)-3-Hydroxyadipyl-CoA. 5-Carboxy-2-pentenoyl-CoA + H2O <=> (3S)-3-Hydroxyadipyl-CoA (R06942, EC 4.2.1.17). Catalysed by enoyl-CoA hydratase: CRX69_17690; 3-hydroxyacyl-CoA dehydrogenase / enoyl-CoA hydratase / 3-hydroxybutyryl-CoA epimerase: CRX69_11185; 3-hydroxyacyl-CoA dehydrogenase / enoyl-CoA hydratase / 3-hydroxybutyryl-CoA epimerase / enoyl-CoA isomerase: fadB.
(3S)-3-Hydroxyadipyl-CoA <=> 3-Oxoadipyl-CoA. (3S)-3-Hydroxyadipyl-CoA + NAD+ <=> 3-Oxoadipyl-CoA + NADH + H+ (R06941, EC 1.1.1.35). Catalysed by 3-hydroxyacyl-CoA dehydrogenase / enoyl-CoA hydratase / 3-hydroxybutyryl-CoA epimerase: CRX69_11185; 3-hydroxyacyl-CoA dehydrogenase / enoyl-CoA hydratase / 3-hydroxybutyryl-CoA epimerase / enoyl-CoA isomerase: fadB.
3-Oxoadipyl-CoA <=> Succinyl-CoA. Succinyl-CoA + Acetyl-CoA <=> CoA + 3-Oxoadipyl-CoA (R00829, EC 2.3.1.16). Catalysed by acetyl-CoA acyltransferase: CRX69_12865, fadA.
Coproporphyrin III <=> Fe-coproporphyrin III. Fe-coproporphyrin III + 2 H+ <=> Coproporphyrin III + Fe2+ (R11329, EC 4.99.1.9). Catalysed by protoporphyrin/coproporphyrin ferrochelatase: CRX69_22470.
Oxaloacetate <=> L-Aspartate. L-Aspartate + 2-Oxoglutarate <=> Oxaloacetate + L-Glutamate (R00355, EC 2.6.1.1). Catalysed by aspartate aminotransferase: CRX69_12410.
Pyruvate <=> L-Alanine. L-Alanine + 2-Oxoglutarate <=> Pyruvate + L-Glutamate (R00258, EC 2.6.1.2). Catalysed by alanine-synthesizing transaminase: CRX69_13355.
Sirohydrochlorin <=> Siroheme. Siroheme + 2 H+ <=> Fe2+ + Sirohydrochlorin (R02864, EC 4.99.1.4). Catalysed by uroporphyrin-III C-methyltransferase / precorrin-2 dehydrogenase / sirohydrochlorin ferrochelatase: cobA.
N-Acetyl-L-citrulline <=> L-Citrulline. N-Acetyl-L-citrulline + H2O <=> Acetate + L-Citrulline (R09107, EC 3.5.1.16). Catalysed by acetylornithine deacetylase: CRX69_00765, argE.
Anthraniloyl-CoA <=> 2-Methylquinolin-4-ol. Anthraniloyl-CoA + 2 Malonyl-CoA <=> 2-Methylquinolin-4-ol + 3 CO2 + 3 CoA (R12049, EC 2.3.1.-). Catalysed by acyl carrier protein: CRX69_01500, CRX69_01505, CRX69_10970.
Indoleglycerol phosphate <=> Indole. Indoleglycerol phosphate <=> Indole + D-Glyceraldehyde 3-phosphate (R02340, EC 4.2.1.20). Catalysed by tryptophan synthase alpha chain: CRX69_26925; tryptophan synthase beta chain: trpB.
Acetyl phosphate <=> Acetyl-CoA. Acetyl-CoA + Orthophosphate <=> CoA + Acetyl phosphate (R00230, EC 2.3.1.8). Catalysed by phosphate acetyltransferase: CRX69_08550.
Acetate <=> Acetyl-CoA. ATP + Acetate + CoA <=> AMP + Diphosphate + Acetyl-CoA (R00235, EC 6.2.1.1). Catalysed by acetyl-CoA synthetase: acs (CRX69_05850), CRX69_17710, acs (CRX69_22875).
L-Gulonate <=> L-Gulono-1,4-lactone. L-Gulono-1,4-lactone + H2O <=> L-Gulonate (R02933, EC 3.1.1.17). Catalysed by gluconolactonase: CRX69_15495.
5,10-Methylenetetrahydrofolate <=> 5-Methyltetrahydrofolate. 5-Methyltetrahydrofolate + NAD+ <=> 5,10-Methylenetetrahydrofolate + NADH + H+ (R07168, EC 1.5.1.54). Catalysed by methylenetetrahydrofolate reductase (NADH): metF (CRX69_24565).
L-4-Hydroxyphenylglycine + L-Arginine + L-Serine <=> Nocardicin G. 5 ATP + 3 L-4-Hydroxyphenylglycine + L-Arginine + L-Serine + H2O <=> 5 AMP + 5 Diphosphate + Nocardicin G + L-4-Hydroxyphenylglycyl-L-arginine (R10880). Catalysed by MbtH protein: CRX69_13600.
2-Dehydro-3-deoxy-D-gluconate <=> 2-Dehydro-3-deoxy-6-phospho-D-gluconate. ATP + 2-Dehydro-3-deoxy-D-gluconate <=> ADP + 2-Dehydro-3-deoxy-6-phospho-D-gluconate (R01541, EC 2.7.1.45). Catalysed by 2-dehydro-3-deoxygluconokinase: CRX69_19360.
D-Glyceraldehyde 3-phosphate <=> 3-Phospho-D-glycerate. D-Glyceraldehyde 3-phosphate + NADP+ + H2O <=> 3-Phospho-D-glycerate + NADPH + H+ (R01058, EC 1.2.1.9). Catalysed by glyceraldehyde-3-phosphate dehydrogenase (NADP+): CRX69_18150.
Thiamin monophosphate <=> Thiamine. Thiamin monophosphate + H2O <=> Thiamine + Orthophosphate (R02135, EC 3.1.3.100). Catalysed by ribosome biogenesis GTPase / thiamine phosphate phosphatase: CRX69_02125.
